Nitrogen metabolism in an organism or community that the file does not name
Subsystem of universe_archaea (cdanielmachado/carveme), a genome-scale metabolic model of an organism or community that the file does not name. It holds 35 reactions.
The model file names no subsystems; reactions are grouped by the subsystem or pathway that their identifiers have in BiGG, VMH, KEGG or MetaCyc, so a group may be only a fragment of its pathway.

1. 4-(2-Aminoethyl)-1,2-benzenediol:oxygen oxidoreductase(deaminating)(flavin-containing), EC 1.4.3.21, 1.4.3.4, 1.4.9.2, 1.4.99.4
   Dopamine + H2O + O2 => 3,4-Dihydroxyphenylacetaldehyde + Hydrogen peroxide + Ammonium  (periplasm)

2. Agmatine deaminase, EC 3.5.3.12
   Agmatine + H2O => N-Carbamoylputrescine + Ammonium  (cytosol)

3. N-carbamoylputrescine amidohydrolase
   N-Carbamoylputrescine + 2 H2O + H+ => Bicarbonate + Ammonium + Putrescine  (cytosol)

4. Cyanate aminohydrolase, EC 4.2.1.104
   Cyanate + 3 H+ + Bicarbonate => 2 CO2 + Ammonium  (cytosol)

5. Urea carboxylase, EC 6.3.4.6
   ATP + Bicarbonate + Urea <=> ADP + Allophanate + H+ + Phosphate  (cytosol)

6. Allophanate hydrolase, EC 3.5.1.54
   Allophanate + H2O + 3 H+ => 2 CO2 + 2 Ammonium  (cytosol)

7. Allantoinase, EC 3.5.2.5
   Allantoin + H2O => Allantoate + H+  (cytosol)

8. Allantoate amidinohydrolase
   Allantoate + H2O + 2 H+ => CO2 + Ammonium + S-ureidoglycine  (cytosol)

9. Ureidoglycine aminohydrolase
   H2O + S-ureidoglycine => Ammonium + (-)-Ureidoglycolate  (cytosol)

10. Ureidoglycolate hydrolase, EC 3.5.1.116, 3.5.3.19
   H2O + 2 H+ + (-)-Ureidoglycolate => CO2 + Glyoxylate + 2 Ammonium  (cytosol)

11. ANDO1
   Anthranilate + NADH + O2 + 2 H+ => Catechol + CO2 + NAD+ + Ammonia  (cytosol)

12. ANDO2
   Anthranilate + NADPH + O2 + 2 H+ => Catechol + CO2 + NADP+ + Ammonia  (cytosol)

13. Carbamate kinase, EC 2.7.2.2
   ATP + CO2 + Ammonium <=> ADP + Carbamoyl phosphate + 2 H+  (cytosol)

14. Glycine cleavage system, cytosol, EC 1.4.4.2, 1.8.1.4, 2.1.2.10
   CO2 + 5,10-Methylenetetrahydrofolate + NADH + Ammonium => Glycine + NAD+ + 5,6,7,8-Tetrahydrofolate  (cytosol)

15. Carboxylic acid dissociation
   CO2 + H2O <=> Carbonic acid  (cytosol)

16. NADH:flavorubredoxin oxidoreductase, EC 1.7.1.14
   H+ + NADH + 2 Nitric oxide => H2O + Nitrous oxide + NAD+  (cytosol)

17. Nitrous oxide reductase (nadh), EC 1.7.99.6
   H+ + Nitrous oxide + NADH => H2O + Nitrogen + NAD+  (cytosol)

18. Nitrate reductase (Ubiquinol-8)
   Nitrate [periplasm] + Ubiquinol-8 [cytosol] => H2O [periplasm] + Nitrite [periplasm] + Ubiquinone-8 [cytosol]

19. Nitrite Reductase (Ubiquinole-8, periplasm)
   2 H+ [periplasm] + Nitrite [periplasm] + 3 Ubiquinol-8 [cytosol] => 2 H2O [periplasm] + Ammonium [periplasm] + 3 Ubiquinone-8 [cytosol]

20. Nitrite Reductase (Menaquinole-8, periplasm)
   2 H+ [periplasm] + 3 Menaquinol 8 [cytosol] + Nitrite [periplasm] => 2 H2O [periplasm] + 3 Menaquinone 8 [cytosol] + Ammonium [periplasm]

21. Nitrate reductase (Menaquinol-8) (periplasm), EC 1.7.99.4
   Menaquinol 8 [cytosol] + Nitrate [periplasm] => H2O [periplasm] + Menaquinone 8 [cytosol] + Nitrite [periplasm]

22. Nitric oxide dioxygenase, EC 1.14.12.17
   NADH + 2 Nitric oxide + 2 O2 => H+ + NAD+ + 2 Nitrate  (cytosol)

23. Ferredoxin-nitrate reductase, EC 1.7.7.2
   2 Reduced ferredoxin + 2 H+ + Nitrate => 2 Oxidized ferredoxin + H2O + Nitrite  (cytosol)

24. Nitrite Reductase (NADPH), EC 1.7.1.4
   5 H+ + 3 NADPH + Nitrite => 2 H2O + 3 NADP+ + Ammonium  (cytosol)

25. Nitrite reductase (NADH)
   4 H+ + 3 NADH + Nitrite => H2O + 3 NAD+ + Ammonium hydroxide  (cytosol)

26. Nitrite reductase (NADPH), EC 1.7.1.4
   4 H+ + 3 NADPH + Nitrite => H2O + 3 NADP+ + Ammonium hydroxide  (cytosol)

27. Nitrate reductase (NADH), EC 1.7.1.1, 1.7.1.2
   H+ + NADH + Nitrate => H2O + NAD+ + Nitrite  (cytosol)

28. Nitrate reductase (Cytochrome c) periplasmic
   2 Ferrocytochrome C [cytosol] + 4 H+ [cytosol] + Nitrate [cytosol] => 2 Ferricytochrome c [cytosol] + H2O [cytosol] + 2 H+ [periplasm] + Nitrite [cytosol]

29. Nitric oxide dioxygenase, EC 1.14.12.17
   NADPH + 2 Nitric oxide + 2 O2 => H+ + NADP+ + 2 Nitrate  (cytosol)

30. Nitric Oxide reductase (cytochrome b) periplasmic
   Menaquinol 8 [cytosol] + 2 Nitric oxide [periplasm] => H2O [periplasm] + Menaquinone 8 [cytosol] + Nitrous oxide [periplasm]

31. Oxamate transcarbamoylase, EC 2.1.3.5
   Oxalureate + Phosphate => Carbamoyl phosphate + Oxamate  (cytosol)

32. Phenethylamine oxidase, EC 1.4.3.21, 1.4.3.22, 1.4.3.4, 1.4.3.6
   H2O + O2 + Phenethylamine => Hydrogen peroxide + Ammonium + Phenylacetaldehyde  (periplasm)

33. Tyramine:oxygen oxidoreductase(deaminating)(flavin-containing) (periplasm), EC 1.4.3.21, 1.4.3.22, 1.4.3.4, 1.4.9.2, 1.4.99.4
   H2O + O2 + Tyramine => 4-Hydroxyphenylacetaldehyde + Hydrogen peroxide + Ammonium  (periplasm)

34. Glutamate dehydrogenase (NAD), EC 1.4.1.2, 1.4.1.3, 1.4.1.4
   L-Glutamate + H2O + NAD+ <=> 2-Oxoglutarate + 2 H+ + NADH + Ammonia  (cytosol)

35. L-glutamate ferredoxin oxidoreductase, EC 1.4.7.1
   2-Oxoglutarate + 2 Reduced ferredoxin + L-Glutamine + 2 H+ => 2 Oxidized ferredoxin + 2 L-Glutamate  (cytosol)